Histidine metabolism - Bifidobacterium animalis subsp. lactis BLC1
KEGG pathway bbc00340
Organism: Bifidobacterium animalis subsp. lactis BLC1 (Prokaryotes > Bacteria > Actinomycetota > Bifidobacterium)
Genes are placed on KEGG's reference pathway by orthology. The organism may not use every step.
Class: Metabolism > Amino acid metabolism

## Histidine biosynthesis, PRPP => histidine (module M00026, partly present)
1) 5-Phospho-alpha-D-ribose 1-diphosphate <=> 1-(5-Phospho-D-ribosyl)-ATP. 1-(5-Phospho-D-ribosyl)-ATP + Diphosphate <=> ATP + 5-Phospho-alpha-D-ribose 1-diphosphate (R01071, EC 2.4.2.17). Catalysed by ATP phosphoribosyltransferase: BLC1_0758.
2) 1-(5-Phospho-D-ribosyl)-ATP => Phosphoribosyl-AMP. 1-(5-Phospho-D-ribosyl)-ATP + H2O <=> Phosphoribosyl-AMP + Diphosphate (R04035, EC 3.6.1.31). Catalysed by phosphoribosyl-ATP pyrophosphohydrolase: BLC1_0757.
3) Phosphoribosyl-AMP => 5-(5-Phospho-D-ribosylaminoformimino)-1-(5-phosphoribosyl)-imidazole-4-carboxamide. Phosphoribosyl-AMP + H2O <=> 5-(5-Phospho-D-ribosylaminoformimino)-1-(5-phosphoribosyl)-imidazole-4-carboxamide (R04037, EC 3.5.4.19). Catalysed by phosphoribosyl-AMP cyclohydrolase: BLC1_0748.
4) 5-(5-Phospho-D-ribosylaminoformimino)-1-(5-phosphoribosyl)-imidazole-4-carboxamide <=> N-(5'-Phospho-D-1'-ribulosylformimino)-5-amino-1-(5''-phospho-D-ribosyl)-4-imidazolecarboxamide (R04640, EC 5.3.1.16). Catalysed by phosphoribosyl isomerase A: BLC1_1182.
5) N-(5'-Phospho-D-1'-ribulosylformimino)-5-amino-1-(5''-phospho-D-ribosyl)-4-imidazolecarboxamide => D-erythro-1-(Imidazol-4-yl)glycerol 3-phosphate. N-(5'-Phospho-D-1'-ribulosylformimino)-5-amino-1-(5''-phospho-D-ribosyl)-4-imidazolecarboxamide + L-Glutamine <=> D-erythro-1-(Imidazol-4-yl)glycerol 3-phosphate + 1-(5'-Phosphoribosyl)-5-amino-4-imidazolecarboxamide + L-Glutamate (R04558, EC 4.3.2.10). Catalysed by imidazole glycerol-phosphate synthase subunit HisF: BLC1_0747; imidazole glycerol-phosphate synthase subunit HisH: BLC1_1183.
6) D-erythro-1-(Imidazol-4-yl)glycerol 3-phosphate => 3-(Imidazol-4-yl)-2-oxopropyl phosphate. D-erythro-1-(Imidazol-4-yl)glycerol 3-phosphate <=> 3-(Imidazol-4-yl)-2-oxopropyl phosphate + H2O (R03457, EC 4.2.1.19). Catalysed by imidazoleglycerol-phosphate dehydratase: BLC1_1185.
7) 3-(Imidazol-4-yl)-2-oxopropyl phosphate <=> L-Histidinol phosphate. L-Histidinol phosphate + 2-Oxoglutarate <=> 3-(Imidazol-4-yl)-2-oxopropyl phosphate + L-Glutamate (R03243, EC 2.6.1.9). Catalysed by histidinol-phosphate aminotransferase: BLC1_1186.
8) L-Histidinol phosphate => L-Histidinol. Reaction R03013. No gene is listed for this step.
9) L-Histidinol => L-Histidinal. L-Histidinol + NAD+ <=> L-Histidinal + NADH + H+ (R03012, EC 1.1.1.23). Catalysed by histidinol dehydrogenase: BLC1_1187.
10) L-Histidinal => L-Histidine. L-Histidinal + H2O + NAD+ <=> L-Histidine + NADH + H+ (R01163, EC 1.1.1.23). Catalysed by histidinol dehydrogenase: BLC1_1187.

## Further reactions
- gamma-L-Glutamyl-S-(hercyn-2-yl)-L-cysteine S-oxide => S-(Hercyn-2-yl)-L-cysteine S-oxide. gamma-L-Glutamyl-S-(hercyn-2-yl)-L-cysteine S-oxide + H2O <=> S-(Hercyn-2-yl)-L-cysteine S-oxide + L-Glutamate (R11021, EC 3.5.1.118). Catalysed by gamma-glutamyl hercynylcysteine S-oxide hydrolase: BLC1_1480.
